iJN1411final (janisshin/fitPerturbData): genome-scale metabolic model of Pseudomonas putida KT2440
File SI2_iJN1411final_flux.xml in the GitHub repository janisshin/fitPerturbData.

The model has 2826 reactions, 2457 metabolites and 1412 genes. Metabolites by compartment: cytosol 1298, extra_organism 707, periplasm 452.

Subsystems (reactions, genes):
- Exchange and demand reactions: 370, 0
- Transport  Outer Membrane: 290, 38
- Fatty Acid Metabolism: 208, 20
- Transport  Inner Membrane: 205, 129
- Glycerophospholipid Metabolism: 153, 27
- PHAs Metabolism: 152, 11
- Transport  ABC system: 130, 154
- Iron uptake and metabolism: 76, 52
- Purine Metabolism: 75, 55
- Fatty Acid  Biosynthesis: 73, 18
- Cell Envelope Biosynthesis  Peptidoglycan Biosynthesis: 51, 26
- Pyrimidine Metabolism: 48, 30
- Unassigned: 41, 48
- Alternate Carbon and Nitrogen source  Amines and Polyamines Metabolism: 40, 49
- Alginate biosynthesis: 40, 23
- Cofactor and Prosthetic Group Biosynthesis  Porphyrin and Chlorophyll Metabolism: 38, 35
- Aromatic Compounds Degradation  Toluene Pathway: 32, 17
- Heavy Metal Tolerance: 32, 22
- Aromatic Compounds Degradation  B Ketoadipate pathway: 26, 31
- Arginine and Proline Metabolism: 26, 29
- Transport  solvent extrusion: 26, 18
- Alternate Carbon and Nitrogen source  Dipeptide Metabolism: 24, 7
- Sulfur Metabolism: 23, 20
- tRNA Charging: 23, 26
- Phenylalanine Tyrosine Tryptophan Biosynthesis: 23, 24
- Lysine Metabolism: 21, 17
- Valine  leucine and isoleucine degradation: 19, 12
- Glycolysis: 18, 24
- TCA Cycle: 18, 28
- Alternate Carbon and Nitrogen source  D Amino acids Metabolism: 15, 7
- Glycine  Serine and threonine metabolism: 15, 23
- Cell Envelope Biosynthesis  O antigen Biosynthesis: 15, 14
- Alternate Carbon and Nitrogen source  Nucleotide Metabolism: 15, 14
- Cofactor and Prosthetic Group Biosynthesis  Biotin Biosynthesis: 15, 12
- Cell Envelope Biosynthesis  Lipid A Biosynthesis: 15, 14
- Valine  Leucine  and Isoleucine Metabolism: 14, 11
- Glutamate Metabolism: 14, 18
- Cofactor and Prosthetic Group Biosynthesis  Folate Biosynthesis: 14, 14
- Histidine Metabolism: 14, 16
- Cofactor and Prosthetic Group Biosynthesis  Molybdopterin Biosynthesis: 14, 13
- Cell Envelope Biosynthesis  LPS Biosynthesis: 14, 7
- Starch and Sucrose Metabolism: 14, 13
- Cell Envelope Biosynthesis: 13, 16
- Methionine Metabolism: 13, 13
- Aromatic Compounds Degradation  Phenylacetyl CoA Catabolom: 13, 22
- Cofactor and Prosthetic Group Biosynthesis  Nicotinamide Biosynthesis: 13, 8
- Cofactor and Prosthetic Group Biosynthesis  Queuosine biosynthesis: 13, 7
- Cofactor and Prosthetic Group Biosynthesis  Terpenoid backbone biosynthesis: 12, 11
- Xenobiotic tolerance: 11, 12
- Glyoxylate and dicarboxylate metabolism: 11, 12
- Cofactor and Prosthetic Group Biosynthesis  Vitamin B6 Metabolism: 10, 9
- Gluconeogenesis: 10, 13
- Lysine Biosynthesis: 10, 14
- Oxidative Phosphorylation: 10, 48
- Cofactor and Prosthetic Group Biosynthesis  Ubiquinone biosynthesis: 10, 11
- Alternate Carbon  Ascorbate and Aldarate Metabolism: 9, 9
- Cofactor and Prosthetic Group Biosynthesis  Pantothenate and CoA Biosynthesis: 9, 13
- Cofactor and Prosthetic Group Biosynthesis  Riboflavin Metabolism: 9, 9
- Cofactor and Prosthetic Group Biosynthesis  Thiamine Metabolism: 8, 10
- Alanine and Aspartate Metabolism: 8, 11
- Cofactor and Prosthetic Group Biosynthesis  FeS clusters metabolism: 8, 7
- Urea cycleamino group metabolism: 7, 16
- Alternate Carbon  Propanoate Metabolism: 7, 6
- Cysteine Metabolism: 7, 7
- Pentose Phosphate Pathway: 7, 7
- Nucleotide Salvage Pathway: 7, 2
- Cofactor and Prosthetic Group Biosynthesis   Pyrroloquinoline quinone biosynthesis: 6, 4
- Aromatic Compounds Degradation  Homogentisate pathway: 6, 8
- Aromatic Compounds Degradation  Nicotinic acid pathway: 6, 7
- Butanoate Metabolism: 6, 9
- Alternate Carbon: 6, 5
- Formaldehyde Metabolism: 6, 13
- Cofactor and Prosthetic Group Biosynthesis  One Carbon pool by folate: 6, 9
- Pyruvate Metabolism: 6, 7
- Inorganic polyphosphates metabolism: 6, 4
- Cell Envelope Biosynthesis  Biosynthesis of L glycero D manno heptose  Hep: 5, 4
- Alternate Carbon  Ribose Metabolism: 5, 5
- Plant growth promoting: 4, 4
- Alternate Carbon and Nitrogen source  Ectoine Metabolism: 4, 6
- Phosphonate and phosphinate metabolism: 4, 3
- Reactions with no subsystem: 4, 0
- Aromatic Compounds Degradation  Gallic acid Metabolism: 4, 4
- Cofactor and Prosthetic Group Biosynthesis: 4, 5
- Nitrogen Metabolism: 4, 4
- Alternate Carbon and Nitrogen source  Hydroxy proline metabolism: 3, 3
- Cell Envelope Biosynthesis  Cellulose Metabolism: 3, 5
- Alternate Carbon  Butanediol Metabolism: 2, 5
- Alternate Carbon  Fructose Metabolism: 2, 3

Biomass reaction Biomass P putida KT2440 aa DNA RNA ATP murein FA ions: 0.000223 10 Formyltetrahydrofolate [cytosol] + 0.000223 2Fe 2S iron sulfur cluster [cytosol] + 0.000223 4Fe 4S iron sulfur cluster [cytosol] + 0.000223 5 Methyltetrahydrofolate [cytosol] + 0.000279 Acetyl CoA [cytosol] + 0.598267 L Alanine [cytosol] + 0.000223 S Adenosyl L methionine [cytosol] + 0.354251 L Arginine [cytosol] + 0.158931 L Asparagine [cytosol] + 0.284685 L Aspartate [cytosol] + 46.9189 ATP [cytosol] + 0.000223 Biotinyl 5 AMP [cytosol] + 0.004226 Calcium [cytosol] + 0.000223 chorismate [cytosol] + 0.004226 Chloride [cytosol] + 0.000167 Coenzyme A [cytosol] + 0.002817 Co2 [cytosol] + 0.159783 CTP [cytosol] + 0.002817 Cu2 [cytosol] + 0.055652 L Cysteine [cytosol] + 0.010804 dATP [cytosol] + 0.01721 dCTP [cytosol] + 0.017423 dGTP [cytosol] + 0.010854 dTTP [cytosol] + 0.000223 Flavin adenine dinucleotide oxidized [cytosol] + 0.00634 Fe2 [cytosol] + 0.00634 Fe3 [cytosol] + 0.251507 L Glutamine [cytosol] + 0.301809 L Glutamate [cytosol] + 0.431309 Glycine [cytosol] + 0.210704 GTP [cytosol] + 41.3974 H2O [cytosol] + 0.000223 Heme O [cytosol] + 0.126289 L Histidine [cytosol] + 0.244551 L Isoleucine [cytosol] + 0.158509 potassium [cytosol] + 0.628769 L Leucine [cytosol] + 3e-06 lipoate protein bound [cytosol] + 0.180336 L Lysine [cytosol] + 3.1e-05 Malonyl CoA [cytosol] + 0.122008 L Methionine [cytosol] + 0.007044 magnesium [cytosol] + 0.000223 5 10 Methylenetetrahydrofolate [cytosol] + 0.002817 Molybdate [cytosol] + 0.003522 Sodium [cytosol] + 0.001786 Nicotinamide adenine dinucleotide [cytosol] + 4.4e-05 Nicotinamide adenine dinucleotide reduced [cytosol] + 0.000111 Nicotinamide adenine dinucleotide phosphate [cytosol] + 0.000335 Nicotinamide adenine dinucleotide phosphate reduced [cytosol] + 0.010567 Ammonium [cytosol] + 0.002817 nickel [cytosol] + 0.00858 phosphatidylethanolamine dihexadecanoyl n C160 [cytosol] + 0.042623 phosphatidylethanolamine dihexadec 9enoyl n C161 [cytosol] + 0.002855 phosphatidylethanolamine dioctadecanoyl n C180 [cytosol] + 0.019426 phosphatidylethanolamine dioctadec 11 enoyl n C181 [cytosol] + 0.004743 Phosphatidylglycerol dihexadecanoyl n C160 [cytosol] + 0.023561 Phosphatidylglycerol dihexadec 9 enoyl n C161 [cytosol] + 0.001578 Phosphatidylglycerol dioctadecanoyl n C180 [cytosol] + 0.010738 Phosphatidylglycerol dioctadec 11 enoyl n C181 [cytosol] + 0.191038 L Phenylalanine [cytosol] + 0.000223 Protoheme [cytosol] + 0.011635 phospho 6 heptosyl 1 3 ethanolaminephosphate 2 phospho 4 heptosyl 1 5 kdo2 lipidA [cytosol] + 0.26328 L Proline [cytosol] + 0.03327 Putrescine [cytosol] + 0.000223 Pyridoxal 5 phosphate [cytosol] + 0.000223 Ubiquinol 8 [cytosol] + 0.000223 Riboflavin [cytosol] + 0.301274 L Serine [cytosol] + 0.000223 Siroheme [cytosol] + 0.003522 Sulfate [cytosol] + 9.8e-05 Succinyl CoA [cytosol] + 0.000223 5 6 7 8 Tetrahydrofolate [cytosol] + 0.256324 L Threonine [cytosol] + 0.077592 L Tryptophan [cytosol] + 0.135921 L Tyrosine [cytosol] + 5.5e-05 Undecaprenyl diphosphate [cytosol] + 0.143215 UTP [cytosol] + 0.389034 L Valine [cytosol] + 0.002817 Zinc [cytosol] + 0.012699 two disacharide linked murein units pentapeptide crosslinked tetrapeptide A2pm D ala middle of chain [periplasm] => 46.7502 ADP [cytosol] + 46.7502 H [cytosol] + 46.7467 Phosphate [cytosol] + 0.73868 Diphosphate [cytosol]

Biomass reaction Biomass P putida KT2440 aa DNA RNA ATP murein FA ions soluble: 0.000223 10 Formyltetrahydrofolate [cytosol] + 0.000223 2Fe 2S iron sulfur cluster [cytosol] + 0.000223 4Fe 4S iron sulfur cluster [cytosol] + 0.000223 5 Methyltetrahydrofolate [cytosol] + 0.000279 Acetyl CoA [cytosol] + 0.000223 Adenosylcobalamin [cytosol] + 0.598267 L Alanine [cytosol] + 0.000223 S Adenosyl L methionine [cytosol] + 0.354251 L Arginine [cytosol] + 0.158931 L Asparagine [cytosol] + 0.284685 L Aspartate [cytosol] + 46.9189 ATP [cytosol] + 0.000223 bis molybdopterin guanine dinucleotide [cytosol] + 0.000223 Biotinyl 5 AMP [cytosol] + 0.004226 Calcium [cytosol] + 0.000223 chorismate [cytosol] + 0.004226 Chloride [cytosol] + 0.000167 Coenzyme A [cytosol] + 0.002817 Co2 [cytosol] + 0.00041 cyclopropane phosphatidylethanolamine dihexadec 9 10 cyclo anoyl n C160 cyclo [cytosol] + 0.000226 cyclopropane phosphatidylglycerol dihexadec 9 10 cyclo anoyl n C160 cyclo [cytosol] + 0.159783 CTP [cytosol] + 0.002817 Cu2 [cytosol] + 0.055652 L Cysteine [cytosol] + 0.010804 dATP [cytosol] + 0.01721 dCTP [cytosol] + 0.017423 dGTP [cytosol] + 0.010854 dTTP [cytosol] + 0.000223 Flavin adenine dinucleotide oxidized [cytosol] + 0.00634 Fe2 [cytosol] + 0.00634 Fe3 [cytosol] + 0.251507 L Glutamine [cytosol] + 0.301809 L Glutamate [cytosol] + 0.431309 Glycine [cytosol] + 0.000223 Reduced glutathione [cytosol] + 0.210704 GTP [cytosol] + 41.3974 H2O [cytosol] + 0.000223 Heme O [cytosol] + 0.126289 L Histidine [cytosol] + 0.244551 L Isoleucine [cytosol] + 0.158509 potassium [cytosol] + 0.628769 L Leucine [cytosol] + 0.000223 lipoate protein bound [cytosol] + 0.180336 L Lysine [cytosol] + 3.1e-05 Malonyl CoA [cytosol] + 0.122008 L Methionine [cytosol] + 0.007044 magnesium [cytosol] + 0.000223 5 10 Methylenetetrahydrofolate [cytosol] + 0.002817 Mn2 [cytosol] + 0.002817 Molybdate [cytosol] + 0.000223 molybdopterin guanine dinucleotide [cytosol] + 0.003522 Sodium [cytosol] + 0.001786 Nicotinamide adenine dinucleotide [cytosol] + 4.4e-05 Nicotinamide adenine dinucleotide reduced [cytosol] + 0.000111 Nicotinamide adenine dinucleotide phosphate [cytosol] + 0.000335 Nicotinamide adenine dinucleotide phosphate reduced [cytosol] + 0.010567 Ammonium [cytosol] + 0.002817 nickel [cytosol] + 0.000251 phosphatidylethanolamine ditetradecanoyl n C140 [cytosol] + 0.007882 phosphatidylethanolamine dihexadecanoyl n C160 [cytosol] + 0.039155 phosphatidylethanolamine dihexadec 9enoyl n C161 [cytosol] + 0.002622 phosphatidylethanolamine dioctadecanoyl n C180 [cytosol] + 0.017845 phosphatidylethanolamine dioctadec 11 enoyl n C181 [cytosol] + 0.000138 Phosphatidylglycerol ditetradecanoyl n C140 [cytosol] + 0.004354 Phosphatidylglycerol dihexadecanoyl n C160 [cytosol] + 0.021632 Phosphatidylglycerol dihexadec 9 enoyl n C161 [cytosol] + 0.001449 Phosphatidylglycerol dioctadecanoyl n C180 [cytosol] + 0.009859 Phosphatidylglycerol dioctadec 11 enoyl n C181 [cytosol] + 0.191038 L Phenylalanine [cytosol] + 0.000223 Protoheme [cytosol] + 0.000223 Reduced pyrroloquinoline quinone [cytosol] + 0.26328 L Proline [cytosol] + 0.03327 Putrescine [cytosol] + 0.000223 Pyridoxal 5 phosphate [cytosol] + 0.000223 Ubiquinol 8 [cytosol] + 0.000223 Riboflavin [cytosol] + 0.301274 L Serine [cytosol] + 0.000223 Siroheme [cytosol] + 0.003522 Sulfate [cytosol] + 9.8e-05 Succinyl CoA [cytosol] + 0.000223 5 6 7 8 Tetrahydrofolate [cytosol] + 0.000223 Tetrahydromonapterin [cytosol] + 0.000223 Thiamine diphosphate [cytosol] + 0.256324 L Threonine [cytosol] + 0.077592 L Tryptophan [cytosol] + 0.135921 L Tyrosine [cytosol] + 5.5e-05 Undecaprenyl diphosphate [cytosol] + 0.143215 UTP [cytosol] + 0.389034 L Valine [cytosol] + 0.002817 Zinc [cytosol] + 0.008696 Lipopolysacharide LPS from P putida KT2440 [extra_organism] + 0.000223 Pyoverdine P putida specific [extra_organism] + 1.8e-05 cardiolipin tetratetradecanoyl n C140 [periplasm] + 0.000578 cardiolipin tetrahexadecanoyl n C160 [periplasm] + 0.002873 cardiolipin tetrahexadec 9 enoyl n C161 [periplasm] + 0.000192 cardiolipin tetraoctadecanoyl n C180 [periplasm] + 0.001309 cardiolipin tetraoctadec 11 enoyl n C181 [periplasm] + 0.001979 two linked disacharide tripeptide murein units uncrosslinked middle of chain [periplasm] + 0.000326 two disacharide linked murein units tripeptide crosslinked tetrapeptide A2pm D ala middle of chain [periplasm] + 0.007917 two linked disacharide tetrapeptide murein units uncrosslinked middle of chain [periplasm] + 0.002941 two disacharide linked murein units tetrapeptide corsslinked tetrapeptide A2pm D ala middle of chain [periplasm] + 6.6e-05 three disacharide linked murein units tetrapeptide crosslinked tetrapeptide A2pm D ala tetrapeptide corsslinked tetrapeptide A2pm D ala middle of chain [periplasm] => 46.7502 ADP [cytosol] + 46.7502 H [cytosol] + 46.7467 Phosphate [cytosol] + 0.73868 Diphosphate [cytosol]